# Degradation of aromatic compounds - Tetragenococcus koreensis
KEGG pathway tkr01220
Organism: Tetragenococcus koreensis (Prokaryotes > Bacteria > Bacilli > Tetragenococcus)
Projected from a reference pathway through KEGG orthologs, so not all of it need apply to this organism.
Class: Pathway map

Reactions:
* Catechol => 2-Hydroxymuconate semialdehyde. Catechol + Oxygen <=> 2-Hydroxymuconate semialdehyde (R00816, EC 1.13.11.2). Catalysed by catechol 2,3-dioxygenase: C7K43_00645, C7K43_09890.
* Acetaldehyde => Acetyl-CoA. Acetaldehyde + CoA + NAD+ <=> Acetyl-CoA + NADH + H+ (R00228, EC 1.2.1.10). Catalysed by acetaldehyde dehydrogenase / alcohol dehydrogenase: C7K43_12175.
* 4-Methylcatechol => 2-Hydroxy-5-methyl-cis,cis-muconic semialdehyde. 4-Methylcatechol + Oxygen <=> 2-Hydroxy-5-methyl-cis,cis-muconic semialdehyde (R05295, EC 1.13.11.2). Catalysed by catechol 2,3-dioxygenase: C7K43_00645, C7K43_09890.
* 2-Carboxy-2,5-dihydro-5-oxofuran-2-acetate => 2-Oxo-2,3-dihydrofuran-5-acetate. 2-Carboxy-2,5-dihydro-5-oxofuran-2-acetate <=> 2-Oxo-2,3-dihydrofuran-5-acetate + CO2 (R03470, EC 4.1.1.44). Catalysed by 4-carboxymuconolactone decarboxylase: C7K43_12885.
* 2,3-Dihydroxytoluene => 2-Hydroxy-6-keto-2,4-heptadienoate. 2,3-Dihydroxytoluene + Oxygen <=> 2-Hydroxy-6-keto-2,4-heptadienoate (R04089, EC 1.13.11.2). Catalysed by catechol 2,3-dioxygenase: C7K43_00645, C7K43_09890.
* 3-Vinylcatechol => 2-Hydroxy-6-oxoocta-2,4,7-trienoate. 3-Vinylcatechol + Oxygen <=> 2-Hydroxy-6-oxoocta-2,4,7-trienoate (R05404, EC 1.13.11.2). Catalysed by catechol 2,3-dioxygenase: C7K43_00645, C7K43_09890.
* 1-Hydroxymethylnaphthalene => 1-Naphthaldehyde. 1-Hydroxymethylnaphthalene + NAD+ <=> 1-Naphthaldehyde + NADH + H+ (R06917, EC 1.1.1.1). Catalysed by acetaldehyde dehydrogenase / alcohol dehydrogenase: C7K43_12175.
* (2-Naphthyl)methanol => 2-Naphthaldehyde. (2-Naphthyl)methanol + NAD+ <=> 2-Naphthaldehyde + NADH + H+ (R06927, EC 1.1.1.1). Catalysed by acetaldehyde dehydrogenase / alcohol dehydrogenase: C7K43_12175.
